Reactions with no subsystem in an organism or community that the file does not name (part 369 of 494)
Subsystem of ME_matrix_GlcAer_WT (opencobra/cobratoolbox), a genome-scale metabolic model of an organism or community that the file does not name. It holds 61636 reactions.

- 80 ATP C10H12N5O13P3 + 67 CTP C9H12N3O14P3 + 67 GTP C10H12N5O14P3 + 3 H2O + transcr_elo_TU00175_cplx + 58 UTP C9H11N2O15P3 -> GreA_mono_inact + GreB_mono_inact + Mfd_mono_inact + NusA_mono_inact + NusG_mono_inact + Rho_hexa_inact + RpoZ_mono_inact + TU00175_DNA_neu + 3 ADP C10H12N5O10P2 + b0912_v2_mRNA + 3 H+ + hRNAP_inact + 3 Phosphate + 269 Diphosphate. tscr_elo_term_TU00175_rho_dep, no gene assigned.
- b0912_v2_mRNA -> b0912_mRNA_1. b0912_v2_mRNA_CONV, no gene assigned.
- 381 ATP C10H12N5O13P3 + 444 CTP C9H12N3O14P3 + 549 GTP C10H12N5O14P3 + transcr_elo_TU00228_cplx + 482 UTP C9H11N2O15P3 -> GreA_mono_inact + GreB_mono_inact + Mfd_mono_inact + NusA_mono_inact + NusG_mono_inact + RpoZ_mono_inact + TU00228_DNA_neu + TU00228_mRNA + hRNAP_inact + 1856 Diphosphate. tscr_elo_term_TU00228, no gene assigned.
- Orn_dim + 608 ATP C10H12N5O13P3 + b0177_mRNA_2 + degradosome + 608 H2O + 0.138698 b0177_min_slack + 145.627 b0177_max_slack <-> 608 ADP C10H12N5O10P2 + b0177_mRNA_2_degr + 608 H+ + 608 Phosphate. b0177_mRNA_degr1, no gene assigned.
- b0177_mRNA_2_degr + 2432 H2O -> Orn_dim_inact + 605 AMP C10H12N5O7P + ATP C10H12N5O13P3 + 586 CMP C9H12N3O8P + degradosome_inact + 647 GMP C10H12N5O8P + 2432 H+ + 594 UMP C9H11N2O9P. b0177_mRNA_degr2, no gene assigned.
- Orn_dim + 121 ATP C10H12N5O13P3 + b0178_mRNA_2 + degradosome + 121 H2O + 0.693205 b0178_min_slack + 377.307 b0178_max_slack <-> 121 ADP C10H12N5O10P2 + b0178_mRNA_2_degr + 121 H+ + 121 Phosphate. b0178_mRNA_degr1, no gene assigned.
- b0178_mRNA_2_degr + 485 H2O -> Orn_dim_inact + 142 AMP C10H12N5O7P + 114 CMP C9H12N3O8P + degradosome_inact + 130 GMP C10H12N5O8P + 485 H+ + 100 UMP C9H11N2O9P. b0178_mRNA_degr2, no gene assigned.
- Orn_dim + 256 ATP C10H12N5O13P3 + b0179_mRNA_2 + degradosome + 256 H2O + 0.328715 b0179_min_slack + 205.202 b0179_max_slack <-> 256 ADP C10H12N5O10P2 + b0179_mRNA_2_degr + 256 H+ + 256 Phosphate. b0179_mRNA_degr1, no gene assigned.
- b0179_mRNA_2_degr + 1025 H2O -> Orn_dim_inact + 254 AMP C10H12N5O7P + 251 CMP C9H12N3O8P + degradosome_inact + 291 GMP C10H12N5O8P + 1025 H+ + 230 UMP C9H11N2O9P. b0179_mRNA_degr2, no gene assigned.
- Orn_dim + 114 ATP C10H12N5O13P3 + b0180_mRNA_2 + degradosome + 114 H2O + 0.73871 b0180_min_slack + 377.307 b0180_max_slack <-> 114 ADP C10H12N5O10P2 + b0180_mRNA_2_degr + 114 H+ + 114 Phosphate. b0180_mRNA_degr1, no gene assigned.
- b0180_mRNA_2_degr + 455 H2O -> Orn_dim_inact + 106 AMP C10H12N5O7P + 104 CMP C9H12N3O8P + degradosome_inact + 126 GMP C10H12N5O8P + 455 H+ + 119 UMP C9H11N2O9P + UTP C9H11N2O15P3. b0180_mRNA_degr2, no gene assigned.
- Orn_dim + 197 ATP C10H12N5O13P3 + b0181_mRNA_2 + degradosome + 197 H2O + 0.42733 b0181_min_slack + 509.696 b0181_max_slack <-> 197 ADP C10H12N5O10P2 + b0181_mRNA_2_degr + 197 H+ + 197 Phosphate. b0181_mRNA_degr1, no gene assigned.
- b0181_mRNA_2_degr + 788 H2O -> Orn_dim_inact + 184 AMP C10H12N5O7P + 198 CMP C9H12N3O8P + degradosome_inact + 221 GMP C10H12N5O8P + 788 H+ + 186 UMP C9H11N2O9P. b0181_mRNA_degr2, no gene assigned.
- Orn_dim + 287 ATP C10H12N5O13P3 + b0182_mRNA_2 + degradosome + 287 H2O + 0.293557 b0182_min_slack + 443.501 b0182_max_slack <-> 287 ADP C10H12N5O10P2 + b0182_mRNA_2_degr + 287 H+ + 287 Phosphate. b0182_mRNA_degr1, no gene assigned.
- b0182_mRNA_2_degr + 1147 H2O -> Orn_dim_inact + 263 AMP C10H12N5O7P + 283 CMP C9H12N3O8P + degradosome_inact + 335 GMP C10H12N5O8P + 1147 H+ + 267 UMP C9H11N2O9P. b0182_mRNA_degr2, no gene assigned.
- Orn_dim + 148 ATP C10H12N5O13P3 + b0183_mRNA_2 + degradosome + 148 H2O + 0.564533 b0183_min_slack + 357.449 b0183_max_slack <-> 148 ADP C10H12N5O10P2 + b0183_mRNA_2_degr + 148 H+ + 148 Phosphate. b0183_mRNA_degr1, no gene assigned.
- b0183_mRNA_2_degr + 592 H2O -> Orn_dim_inact + 128 AMP C10H12N5O7P + 158 CMP C9H12N3O8P + degradosome_inact + 183 GMP C10H12N5O8P + 592 H+ + 124 UMP C9H11N2O9P. b0183_mRNA_degr2, no gene assigned.
- Orn_dim + 870 ATP C10H12N5O13P3 + b0184_mRNA_2 + degradosome + 870 H2O + 0.0968974 b0184_min_slack + 397.165 b0184_max_slack <-> 870 ADP C10H12N5O10P2 + b0184_mRNA_2_degr + 870 H+ + 870 Phosphate. b0184_mRNA_degr1, no gene assigned.
- b0184_mRNA_2_degr + 3482 H2O -> Orn_dim_inact + 812 AMP C10H12N5O7P + 885 CMP C9H12N3O8P + degradosome_inact + 1029 GMP C10H12N5O8P + 3482 H+ + 757 UMP C9H11N2O9P. b0184_mRNA_degr2, no gene assigned.
- Orn_dim + 240 ATP C10H12N5O13P3 + b0185_mRNA_2 + degradosome + 240 H2O + 0.351291 b0185_min_slack + 403.785 b0185_max_slack <-> 240 ADP C10H12N5O10P2 + b0185_mRNA_2_degr + 240 H+ + 240 Phosphate. b0185_mRNA_degr1, no gene assigned.
- b0185_mRNA_2_degr + 959 H2O -> Orn_dim_inact + 232 AMP C10H12N5O7P + ATP C10H12N5O13P3 + 231 CMP C9H12N3O8P + degradosome_inact + 271 GMP C10H12N5O8P + 959 H+ + 225 UMP C9H11N2O9P. b0185_mRNA_degr2, no gene assigned.
- Orn_dim + 535 ATP C10H12N5O13P3 + b0186_mRNA_2 + degradosome + 535 H2O + 0.157532 b0186_min_slack + 330.971 b0186_max_slack <-> 535 ADP C10H12N5O10P2 + b0186_mRNA_2_degr + 535 H+ + 535 Phosphate. b0186_mRNA_degr1, no gene assigned.
- b0186_mRNA_2_degr + 2141 H2O -> Orn_dim_inact + 531 AMP C10H12N5O7P + ATP C10H12N5O13P3 + 518 CMP C9H12N3O8P + degradosome_inact + 572 GMP C10H12N5O8P + 2141 H+ + 520 UMP C9H11N2O9P. b0186_mRNA_degr2, no gene assigned.
- Orn_dim + 324 ATP C10H12N5O13P3 + b0188_mRNA_2 + degradosome + 324 H2O + 0.259685 b0188_min_slack + 430.263 b0188_max_slack <-> 324 ADP C10H12N5O10P2 + b0188_mRNA_2_degr + 324 H+ + 324 Phosphate. b0188_mRNA_degr1, no gene assigned.
- b0188_mRNA_2_degr + 1298 H2O -> Orn_dim_inact + 264 AMP C10H12N5O7P + ATP C10H12N5O13P3 + 337 CMP C9H12N3O8P + degradosome_inact + 417 GMP C10H12N5O8P + 1298 H+ + 280 UMP C9H11N2O9P. b0188_mRNA_degr2, no gene assigned.
- Orn_dim + 429 ATP C10H12N5O13P3 + b0194_mRNA_2 + degradosome + 429 H2O + 0.196274 b0194_min_slack + 344.21 b0194_max_slack <-> 429 ADP C10H12N5O10P2 + b0194_mRNA_2_degr + 429 H+ + 429 Phosphate. b0194_mRNA_degr1, no gene assigned.
- b0194_mRNA_2_degr + 1718 H2O -> Orn_dim_inact + 411 AMP C10H12N5O7P + ATP C10H12N5O13P3 + 443 CMP C9H12N3O8P + degradosome_inact + 494 GMP C10H12N5O8P + 1718 H+ + 370 UMP C9H11N2O9P. b0194_mRNA_degr2, no gene assigned.
- Orn_dim + 204 ATP C10H12N5O13P3 + b0197_mRNA_2 + degradosome + 204 H2O + 0.413208 b0197_min_slack + 430.263 b0197_max_slack <-> 204 ADP C10H12N5O10P2 + b0197_mRNA_2_degr + 204 H+ + 204 Phosphate. b0197_mRNA_degr1, no gene assigned.
- b0197_mRNA_2_degr + 815 H2O -> Orn_dim_inact + 234 AMP C10H12N5O7P + 191 CMP C9H12N3O8P + degradosome_inact + 210 GMP C10H12N5O8P + 815 H+ + 181 UMP C9H11N2O9P. b0197_mRNA_degr2, no gene assigned.
- Orn_dim + 161 ATP C10H12N5O13P3 + b0198_mRNA_2 + degradosome + 161 H2O + 0.515406 b0198_min_slack + 344.21 b0198_max_slack <-> 161 ADP C10H12N5O10P2 + b0198_mRNA_2_degr + 161 H+ + 161 Phosphate. b0198_mRNA_degr1, no gene assigned.
- b0198_mRNA_2_degr + 645 H2O -> Orn_dim_inact + 111 AMP C10H12N5O7P + 151 CMP C9H12N3O8P + degradosome_inact + 188 GMP C10H12N5O8P + 645 H+ + 196 UMP C9H11N2O9P. b0198_mRNA_degr2, no gene assigned.
- Orn_dim + 258 ATP C10H12N5O13P3 + b0199_mRNA_2 + degradosome + 258 H2O + 0.326806 b0199_min_slack + 377.307 b0199_max_slack <-> 258 ADP C10H12N5O10P2 + b0199_mRNA_2_degr + 258 H+ + 258 Phosphate. b0199_mRNA_degr1, no gene assigned.
- b0199_mRNA_2_degr + 1031 H2O -> Orn_dim_inact + 249 AMP C10H12N5O7P + ATP C10H12N5O13P3 + 266 CMP C9H12N3O8P + degradosome_inact + 280 GMP C10H12N5O8P + 1031 H+ + 236 UMP C9H11N2O9P. b0199_mRNA_degr2, no gene assigned.
- Orn_dim + 144 ATP C10H12N5O13P3 + b0200_mRNA_2 + degradosome + 144 H2O + 0.585079 b0200_min_slack + 344.21 b0200_max_slack <-> 144 ADP C10H12N5O10P2 + b0200_mRNA_2_degr + 144 H+ + 144 Phosphate. b0200_mRNA_degr1, no gene assigned.
- b0200_mRNA_2_degr + 575 H2O -> Orn_dim_inact + 150 AMP C10H12N5O7P + 124 CMP C9H12N3O8P + degradosome_inact + 164 GMP C10H12N5O8P + GTP C10H12N5O14P3 + 575 H+ + 137 UMP C9H11N2O9P. b0200_mRNA_degr2, no gene assigned.
- YmfC_mono + b0204_RNA_12 <-> b0204_RNA_12_YmfC_mono. b0204_RNA_12_modif_1, no gene assigned.
- b0204_RNA_12_YmfC_mono -> YmfC_mono_inact + b0204_RNA_13. b0204_RNA_12_modif_2, no gene assigned.
- YmfC_mono_inact -> YmfC_mono + YmfC_mono_Prot_min_slack + YmfC_mono_Prot_max_slack. YmfC_mono_RECYCL, no gene assigned.
- YmfC_mono + b0204_v1_RNA_12 <-> b0204_v1_RNA_12_YmfC_mono. b0204_v1_RNA_12_modif_1, no gene assigned.
- b0204_v1_RNA_12_YmfC_mono -> YmfC_mono_inact + b0204_v1_RNA_13. b0204_v1_RNA_12_modif_2, no gene assigned.
- YmfC_mono + b2589_RNA_12 <-> b2589_RNA_12_YmfC_mono. b2589_RNA_12_modif_1, no gene assigned.
- b2589_RNA_12_YmfC_mono -> YmfC_mono_inact + b2589_RNA_13. b2589_RNA_12_modif_2, no gene assigned.
- YmfC_mono + b2589_v1_RNA_12 <-> b2589_v1_RNA_12_YmfC_mono. b2589_v1_RNA_12_modif_1, no gene assigned.
- b2589_v1_RNA_12_YmfC_mono -> YmfC_mono_inact + b2589_v1_RNA_13. b2589_v1_RNA_12_modif_2, no gene assigned.
- YmfC_mono + b3275_RNA_12 <-> b3275_RNA_12_YmfC_mono. b3275_RNA_12_modif_1, no gene assigned.
- b3275_RNA_12_YmfC_mono -> YmfC_mono_inact + b3275_RNA_13. b3275_RNA_12_modif_2, no gene assigned.
- YmfC_mono + b3275_v1_RNA_12 <-> b3275_v1_RNA_12_YmfC_mono. b3275_v1_RNA_12_modif_1, no gene assigned.
- b3275_v1_RNA_12_YmfC_mono -> YmfC_mono_inact + b3275_v1_RNA_13. b3275_v1_RNA_12_modif_2, no gene assigned.
- YmfC_mono + b3758_RNA_12 <-> b3758_RNA_12_YmfC_mono. b3758_RNA_12_modif_1, no gene assigned.
- b3758_RNA_12_YmfC_mono -> YmfC_mono_inact + b3758_RNA_13. b3758_RNA_12_modif_2, no gene assigned.
- YmfC_mono + b3758_v1_RNA_12 <-> b3758_v1_RNA_12_YmfC_mono. b3758_v1_RNA_12_modif_1, no gene assigned.
- b3758_v1_RNA_12_YmfC_mono -> YmfC_mono_inact + b3758_v1_RNA_13. b3758_v1_RNA_12_modif_2, no gene assigned.
- YmfC_mono + b3854_RNA_12 <-> b3854_RNA_12_YmfC_mono. b3854_RNA_12_modif_1, no gene assigned.
- b3854_RNA_12_YmfC_mono -> YmfC_mono_inact + b3854_RNA_13. b3854_RNA_12_modif_2, no gene assigned.
- YmfC_mono + b3970_RNA_12 <-> b3970_RNA_12_YmfC_mono. b3970_RNA_12_modif_1, no gene assigned.
- b3970_RNA_12_YmfC_mono -> YmfC_mono_inact + b3970_RNA_13. b3970_RNA_12_modif_2, no gene assigned.
- YmfC_mono + b3970_v1_RNA_12 <-> b3970_v1_RNA_12_YmfC_mono. b3970_v1_RNA_12_modif_1, no gene assigned.
- b3970_v1_RNA_12_YmfC_mono -> YmfC_mono_inact + b3970_v1_RNA_13. b3970_v1_RNA_12_modif_2, no gene assigned.
- YmfC_mono + b4009_RNA_12 <-> b4009_RNA_12_YmfC_mono. b4009_RNA_12_modif_1, no gene assigned.
- b4009_RNA_12_YmfC_mono -> YmfC_mono_inact + b4009_RNA_13. b4009_RNA_12_modif_2, no gene assigned.
- YmfC_mono + YmfC_mono_Prot_min_slack + 100000 YmfC_mono_Prot_max_slack ->. DM_YmfC_mono, no gene assigned.
- Orn_dim + 201 ATP C10H12N5O13P3 + b0207_mRNA_2 + degradosome + 201 H2O + 0.419367 b0207_min_slack + 357.449 b0207_max_slack <-> 201 ADP C10H12N5O10P2 + b0207_mRNA_2_degr + 201 H+ + 201 Phosphate. b0207_mRNA_degr1, no gene assigned.
- b0207_mRNA_2_degr + 803 H2O -> Orn_dim_inact + 230 AMP C10H12N5O7P + ATP C10H12N5O13P3 + 181 CMP C9H12N3O8P + degradosome_inact + 191 GMP C10H12N5O8P + 803 H+ + 201 UMP C9H11N2O9P. b0207_mRNA_degr2, no gene assigned.
- Orn_dim + 189 ATP C10H12N5O13P3 + b0212_mRNA_2 + degradosome + 189 H2O + 0.445959 b0212_min_slack + 1522.47 b0212_max_slack <-> 189 ADP C10H12N5O10P2 + b0212_mRNA_2_degr + 189 H+ + 189 Phosphate. b0212_mRNA_degr1, no gene assigned.
- b0212_mRNA_2_degr + 755 H2O -> Orn_dim_inact + 234 AMP C10H12N5O7P + ATP C10H12N5O13P3 + 138 CMP C9H12N3O8P + degradosome_inact + 166 GMP C10H12N5O8P + 755 H+ + 217 UMP C9H11N2O9P. b0212_mRNA_degr2, no gene assigned.
- Orn_dim + 611 ATP C10H12N5O13P3 + b0221_mRNA_2 + degradosome + 611 H2O + 0.138017 b0221_min_slack + 443.501 b0221_max_slack <-> 611 ADP C10H12N5O10P2 + b0221_mRNA_2_degr + 611 H+ + 611 Phosphate. b0221_mRNA_degr1, no gene assigned.
- b0221_mRNA_2_degr + 2444 H2O -> Orn_dim_inact + 519 AMP C10H12N5O7P + ATP C10H12N5O13P3 + 656 CMP C9H12N3O8P + degradosome_inact + 735 GMP C10H12N5O8P + 2444 H+ + 534 UMP C9H11N2O9P. b0221_mRNA_degr2, no gene assigned.
- Orn_dim + 144 ATP C10H12N5O13P3 + b0222_mRNA_2 + degradosome + 144 H2O + 0.582053 b0222_min_slack + 350.829 b0222_max_slack <-> 144 ADP C10H12N5O10P2 + b0222_mRNA_2_degr + 144 H+ + 144 Phosphate. b0222_mRNA_degr1, no gene assigned.
- b0222_mRNA_2_degr + 578 H2O -> Orn_dim_inact + 144 AMP C10H12N5O7P + ATP C10H12N5O13P3 + 139 CMP C9H12N3O8P + degradosome_inact + 156 GMP C10H12N5O8P + 578 H+ + 139 UMP C9H11N2O9P. b0222_mRNA_degr2, no gene assigned.
- Orn_dim + 364 ATP C10H12N5O13P3 + b0237_mRNA_2 + degradosome + 364 H2O + 0.231385 b0237_min_slack + 344.21 b0237_max_slack <-> 364 ADP C10H12N5O10P2 + b0237_mRNA_2_degr + 364 H+ + 364 Phosphate. b0237_mRNA_degr1, no gene assigned.
- b0237_mRNA_2_degr + 1457 H2O -> Orn_dim_inact + 371 AMP C10H12N5O7P + 360 CMP C9H12N3O8P + degradosome_inact + 388 GMP C10H12N5O8P + GTP C10H12N5O14P3 + 1457 H+ + 338 UMP C9H11N2O9P. b0237_mRNA_degr2, no gene assigned.
- Orn_dim + 114 ATP C10H12N5O13P3 + b0238_mRNA_2 + degradosome + 114 H2O + 0.733893 b0238_min_slack + 377.307 b0238_max_slack <-> 114 ADP C10H12N5O10P2 + b0238_mRNA_2_degr + 114 H+ + 114 Phosphate. b0238_mRNA_degr1, no gene assigned.
- b0238_mRNA_2_degr + 458 H2O -> Orn_dim_inact + 106 AMP C10H12N5O7P + ATP C10H12N5O13P3 + 111 CMP C9H12N3O8P + degradosome_inact + 127 GMP C10H12N5O8P + 458 H+ + 114 UMP C9H11N2O9P. b0238_mRNA_degr2, no gene assigned.
- Orn_dim + 264 ATP C10H12N5O13P3 + b0241_mRNA_2 + degradosome + 264 H2O + 0.319386 b0241_min_slack + 476.599 b0241_max_slack <-> 264 ADP C10H12N5O10P2 + b0241_mRNA_2_degr + 264 H+ + 264 Phosphate. b0241_mRNA_degr1, no gene assigned.
- b0241_mRNA_2_degr + 1055 H2O -> Orn_dim_inact + 316 AMP C10H12N5O7P + ATP C10H12N5O13P3 + 209 CMP C9H12N3O8P + degradosome_inact + 263 GMP C10H12N5O8P + 1055 H+ + 267 UMP C9H11N2O9P. b0241_mRNA_degr2, no gene assigned.
- Orn_dim + 276 ATP C10H12N5O13P3 + b0242_mRNA_2 + degradosome + 276 H2O + 0.305512 b0242_min_slack + 390.546 b0242_max_slack <-> 276 ADP C10H12N5O10P2 + b0242_mRNA_2_degr + 276 H+ + 276 Phosphate. b0242_mRNA_degr1, no gene assigned.
- b0242_mRNA_2_degr + 1103 H2O -> Orn_dim_inact + 242 AMP C10H12N5O7P + ATP C10H12N5O13P3 + 295 CMP C9H12N3O8P + degradosome_inact + 326 GMP C10H12N5O8P + 1103 H+ + 240 UMP C9H11N2O9P. b0242_mRNA_degr2, no gene assigned.
- Orn_dim + 313 ATP C10H12N5O13P3 + b0243_mRNA_2 + degradosome + 313 H2O + 0.268997 b0243_min_slack + 251.538 b0243_max_slack <-> 313 ADP C10H12N5O10P2 + b0243_mRNA_2_degr + 313 H+ + 313 Phosphate. b0243_mRNA_degr1, no gene assigned.
- b0243_mRNA_2_degr + 1253 H2O -> Orn_dim_inact + 306 AMP C10H12N5O7P + 315 CMP C9H12N3O8P + degradosome_inact + 366 GMP C10H12N5O8P + 1253 H+ + 267 UMP C9H11N2O9P. b0243_mRNA_degr2, no gene assigned.
- Orn_dim + 351 ATP C10H12N5O13P3 + b0260_mRNA_2 + degradosome + 351 H2O + 0.240278 b0260_min_slack + 344.21 b0260_max_slack <-> 351 ADP C10H12N5O10P2 + b0260_mRNA_2_degr + 351 H+ + 351 Phosphate. b0260_mRNA_degr1, no gene assigned.
- b0260_mRNA_2_degr + 1403 H2O -> Orn_dim_inact + 240 AMP C10H12N5O7P + ATP C10H12N5O13P3 + 342 CMP C9H12N3O8P + degradosome_inact + 428 GMP C10H12N5O8P + 1403 H+ + 393 UMP C9H11N2O9P. b0260_mRNA_degr2, no gene assigned.
- Orn_dim + 229 ATP C10H12N5O13P3 + b0261_mRNA_2 + degradosome + 229 H2O + 0.361446 b0261_min_slack + 251.538 b0261_max_slack <-> 229 ADP C10H12N5O10P2 + b0261_mRNA_2_degr + 229 H+ + 229 Phosphate. b0261_mRNA_degr1, no gene assigned.
- b0261_mRNA_2_degr + 918 H2O -> Orn_dim_inact + 169 AMP C10H12N5O7P + 246 CMP C9H12N3O8P + degradosome_inact + 312 GMP C10H12N5O8P + 918 H+ + 192 UMP C9H11N2O9P. b0261_mRNA_degr2, no gene assigned.
- Orn_dim + 251 ATP C10H12N5O13P3 + b0273_mRNA_2 + degradosome + 251 H2O + 0.335577 b0273_min_slack + 529.554 b0273_max_slack <-> 251 ADP C10H12N5O10P2 + b0273_mRNA_2_degr + 251 H+ + 251 Phosphate. b0273_mRNA_degr1, no gene assigned.
- b0273_mRNA_2_degr + 1004 H2O -> Orn_dim_inact + 230 AMP C10H12N5O7P + ATP C10H12N5O13P3 + 256 CMP C9H12N3O8P + degradosome_inact + 335 GMP C10H12N5O8P + 1004 H+ + 183 UMP C9H11N2O9P. b0273_mRNA_degr2, no gene assigned.
- Orn_dim + 417 ATP C10H12N5O13P3 + b0311_mRNA_2 + degradosome + 417 H2O + 0.201908 b0311_min_slack + 423.643 b0311_max_slack <-> 417 ADP C10H12N5O10P2 + b0311_mRNA_2_degr + 417 H+ + 417 Phosphate. b0311_mRNA_degr1, no gene assigned.
- b0311_mRNA_2_degr + 1670 H2O -> Orn_dim_inact + 377 AMP C10H12N5O7P + 464 CMP C9H12N3O8P + degradosome_inact + 490 GMP C10H12N5O8P + 1670 H+ + 340 UMP C9H11N2O9P. b0311_mRNA_degr2, no gene assigned.
- Orn_dim + 368 ATP C10H12N5O13P3 + b0312_mRNA_2 + degradosome + 368 H2O + 0.22903 b0312_min_slack + 410.404 b0312_max_slack <-> 368 ADP C10H12N5O10P2 + b0312_mRNA_2_degr + 368 H+ + 368 Phosphate. b0312_mRNA_degr1, no gene assigned.
- b0312_mRNA_2_degr + 1472 H2O -> Orn_dim_inact + 327 AMP C10H12N5O7P + 417 CMP C9H12N3O8P + degradosome_inact + 441 GMP C10H12N5O8P + 1472 H+ + 288 UMP C9H11N2O9P. b0312_mRNA_degr2, no gene assigned.
- Orn_dim + 147 ATP C10H12N5O13P3 + b0313_mRNA_2 + degradosome + 147 H2O + 0.573159 b0313_min_slack + 357.449 b0313_max_slack <-> 147 ADP C10H12N5O10P2 + b0313_mRNA_2_degr + 147 H+ + 147 Phosphate. b0313_mRNA_degr1, no gene assigned.
- b0313_mRNA_2_degr + 587 H2O -> Orn_dim_inact + 137 AMP C10H12N5O7P + ATP C10H12N5O13P3 + 161 CMP C9H12N3O8P + degradosome_inact + 173 GMP C10H12N5O8P + 587 H+ + 116 UMP C9H11N2O9P. b0313_mRNA_degr2, no gene assigned.
- Orn_dim + 508 ATP C10H12N5O13P3 + b0314_mRNA_2 + degradosome + 508 H2O + 0.165892 b0314_min_slack + 774.473 b0314_max_slack <-> 508 ADP C10H12N5O10P2 + b0314_mRNA_2_degr + 508 H+ + 508 Phosphate. b0314_mRNA_degr1, no gene assigned.
- b0314_mRNA_2_degr + 2033 H2O -> Orn_dim_inact + 385 AMP C10H12N5O7P + ATP C10H12N5O13P3 + 524 CMP C9H12N3O8P + degradosome_inact + 601 GMP C10H12N5O8P + 2033 H+ + 523 UMP C9H11N2O9P. b0314_mRNA_degr2, no gene assigned.
- Orn_dim + 237 ATP C10H12N5O13P3 + b0323_mRNA_2 + degradosome + 237 H2O + 0.354612 b0323_min_slack + 397.165 b0323_max_slack <-> 237 ADP C10H12N5O10P2 + b0323_mRNA_2_degr + 237 H+ + 237 Phosphate. b0323_mRNA_degr1, no gene assigned.
- b0323_mRNA_2_degr + 950 H2O -> Orn_dim_inact + 226 AMP C10H12N5O7P + ATP C10H12N5O13P3 + 252 CMP C9H12N3O8P + degradosome_inact + 282 GMP C10H12N5O8P + 950 H+ + 190 UMP C9H11N2O9P. b0323_mRNA_degr2, no gene assigned.
- Orn_dim + 345 ATP C10H12N5O13P3 + b0324_mRNA_2 + degradosome + 345 H2O + 0.243924 b0324_min_slack + 377.307 b0324_max_slack <-> 345 ADP C10H12N5O10P2 + b0324_mRNA_2_degr + 345 H+ + 345 Phosphate. b0324_mRNA_degr1, no gene assigned.
- b0324_mRNA_2_degr + 1382 H2O -> Orn_dim_inact + 337 AMP C10H12N5O7P + 386 CMP C9H12N3O8P + degradosome_inact + 392 GMP C10H12N5O8P + 1382 H+ + 268 UMP C9H11N2O9P. b0324_mRNA_degr2, no gene assigned.
- Orn_dim + 222 ATP C10H12N5O13P3 + b0331_mRNA_2 + degradosome + 222 H2O + 0.378465 b0331_min_slack + 608.987 b0331_max_slack <-> 222 ADP C10H12N5O10P2 + b0331_mRNA_2_degr + 222 H+ + 222 Phosphate. b0331_mRNA_degr1, no gene assigned.
- b0331_mRNA_2_degr + 890 H2O -> Orn_dim_inact + 191 AMP C10H12N5O7P + ATP C10H12N5O13P3 + 241 CMP C9H12N3O8P + degradosome_inact + 259 GMP C10H12N5O8P + 890 H+ + 199 UMP C9H11N2O9P. b0331_mRNA_degr2, no gene assigned.
- Orn_dim + 292 ATP C10H12N5O13P3 + b0333_mRNA_2 + degradosome + 292 H2O + 0.288293 b0333_min_slack + 536.173 b0333_max_slack <-> 292 ADP C10H12N5O10P2 + b0333_mRNA_2_degr + 292 H+ + 292 Phosphate. b0333_mRNA_degr1, no gene assigned.
- b0333_mRNA_2_degr + 1169 H2O -> Orn_dim_inact + 280 AMP C10H12N5O7P + 331 CMP C9H12N3O8P + degradosome_inact + 320 GMP C10H12N5O8P + 1169 H+ + 239 UMP C9H11N2O9P. b0333_mRNA_degr2, no gene assigned.
- Orn_dim + 363 ATP C10H12N5O13P3 + b0334_mRNA_2 + degradosome + 363 H2O + 0.23234 b0334_min_slack + 542.793 b0334_max_slack <-> 363 ADP C10H12N5O10P2 + b0334_mRNA_2_degr + 363 H+ + 363 Phosphate. b0334_mRNA_degr1, no gene assigned.
- b0334_mRNA_2_degr + 1451 H2O -> Orn_dim_inact + 331 AMP C10H12N5O7P + 437 CMP C9H12N3O8P + degradosome_inact + 390 GMP C10H12N5O8P + 1451 H+ + 294 UMP C9H11N2O9P. b0334_mRNA_degr2, no gene assigned.
- Orn_dim + 471 ATP C10H12N5O13P3 + b0335_mRNA_2 + degradosome + 471 H2O + 0.178809 b0335_min_slack + 701.659 b0335_max_slack <-> 471 ADP C10H12N5O10P2 + b0335_mRNA_2_degr + 471 H+ + 471 Phosphate. b0335_mRNA_degr1, no gene assigned.
- b0335_mRNA_2_degr + 1886 H2O -> Orn_dim_inact + 374 AMP C10H12N5O7P + 488 CMP C9H12N3O8P + degradosome_inact + 614 GMP C10H12N5O8P + 1886 H+ + 411 UMP C9H11N2O9P. b0335_mRNA_degr2, no gene assigned.
- Orn_dim + 315 ATP C10H12N5O13P3 + b0336_mRNA_2 + degradosome + 315 H2O + 0.267717 b0336_min_slack + 575.89 b0336_max_slack <-> 315 ADP C10H12N5O10P2 + b0336_mRNA_2_degr + 315 H+ + 315 Phosphate. b0336_mRNA_degr1, no gene assigned.
- b0336_mRNA_2_degr + 1259 H2O -> Orn_dim_inact + 216 AMP C10H12N5O7P + 310 CMP C9H12N3O8P + degradosome_inact + 368 GMP C10H12N5O8P + GTP C10H12N5O14P3 + 1259 H+ + 365 UMP C9H11N2O9P. b0336_mRNA_degr2, no gene assigned.
- Orn_dim + 318 ATP C10H12N5O13P3 + b0337_mRNA_2 + degradosome + 318 H2O + 0.262716 b0337_min_slack + 403.785 b0337_max_slack <-> 318 ADP C10H12N5O10P2 + b0337_mRNA_2_degr + 318 H+ + 318 Phosphate. b0337_mRNA_degr1, no gene assigned.
- b0337_mRNA_2_degr + 1272 H2O -> Orn_dim_inact + 314 AMP C10H12N5O7P + 331 CMP C9H12N3O8P + degradosome_inact + 351 GMP C10H12N5O8P + 1272 H+ + 277 UMP C9H11N2O9P. b0337_mRNA_degr2, no gene assigned.
- Orn_dim + 165 ATP C10H12N5O13P3 + b0339_mRNA_2 + degradosome + 165 H2O + 0.510727 b0339_min_slack + 377.307 b0339_max_slack <-> 165 ADP C10H12N5O10P2 + b0339_mRNA_2_degr + 165 H+ + 165 Phosphate. b0339_mRNA_degr1, no gene assigned.
- b0339_mRNA_2_degr + 659 H2O -> Orn_dim_inact + 125 AMP C10H12N5O7P + 194 CMP C9H12N3O8P + degradosome_inact + 183 GMP C10H12N5O8P + GTP C10H12N5O14P3 + 659 H+ + 157 UMP C9H11N2O9P. b0339_mRNA_degr2, no gene assigned.
- Orn_dim + 117 ATP C10H12N5O13P3 + b0340_mRNA_2 + degradosome + 117 H2O + 0.715234 b0340_min_slack + 344.21 b0340_max_slack <-> 117 ADP C10H12N5O10P2 + b0340_mRNA_2_degr + 117 H+ + 117 Phosphate. b0340_mRNA_degr1, no gene assigned.
- b0340_mRNA_2_degr + 470 H2O -> Orn_dim_inact + 114 AMP C10H12N5O7P + 118 CMP C9H12N3O8P + degradosome_inact + 120 GMP C10H12N5O8P + 470 H+ + 119 UMP C9H11N2O9P. b0340_mRNA_degr2, no gene assigned.
- Orn_dim + 288 ATP C10H12N5O13P3 + b0341_mRNA_2 + degradosome + 288 H2O + 0.292033 b0341_min_slack + 853.906 b0341_max_slack <-> 288 ADP C10H12N5O10P2 + b0341_mRNA_2_degr + 288 H+ + 288 Phosphate. b0341_mRNA_degr1, no gene assigned.
- b0341_mRNA_2_degr + 1154 H2O -> Orn_dim_inact + 173 AMP C10H12N5O7P + 304 CMP C9H12N3O8P + degradosome_inact + 374 GMP C10H12N5O8P + 1154 H+ + 304 UMP C9H11N2O9P. b0341_mRNA_degr2, no gene assigned.
- Orn_dim + 153 ATP C10H12N5O13P3 + b0342_mRNA_2 + degradosome + 153 H2O + 0.550719 b0342_min_slack + 469.979 b0342_max_slack <-> 153 ADP C10H12N5O10P2 + b0342_mRNA_2_degr + 153 H+ + 153 Phosphate. b0342_mRNA_degr1, no gene assigned.
- b0342_mRNA_2_degr + 611 H2O -> Orn_dim_inact + 189 AMP C10H12N5O7P + 125 CMP C9H12N3O8P + degradosome_inact + 137 GMP C10H12N5O8P + 611 H+ + 161 UMP C9H11N2O9P. b0342_mRNA_degr2, no gene assigned.
- Orn_dim + 313 ATP C10H12N5O13P3 + b0343_mRNA_2 + degradosome + 313 H2O + 0.268997 b0343_min_slack + 522.935 b0343_max_slack <-> 313 ADP C10H12N5O10P2 + b0343_mRNA_2_degr + 313 H+ + 313 Phosphate. b0343_mRNA_degr1, no gene assigned.
- b0343_mRNA_2_degr + 1253 H2O -> Orn_dim_inact + 240 AMP C10H12N5O7P + 284 CMP C9H12N3O8P + degradosome_inact + 297 GMP C10H12N5O8P + 1253 H+ + 433 UMP C9H11N2O9P. b0343_mRNA_degr2, no gene assigned.
- Orn_dim + 768 ATP C10H12N5O13P3 + b0344_mRNA_2 + degradosome + 768 H2O + 0.10975 b0344_min_slack + 688.42 b0344_max_slack <-> 768 ADP C10H12N5O10P2 + b0344_mRNA_2_degr + 768 H+ + 768 Phosphate. b0344_mRNA_degr1, no gene assigned.
- b0344_mRNA_2_degr + 3074 H2O -> Orn_dim_inact + 677 AMP C10H12N5O7P + ATP C10H12N5O13P3 + 842 CMP C9H12N3O8P + degradosome_inact + 888 GMP C10H12N5O8P + 3074 H+ + 667 UMP C9H11N2O9P. b0344_mRNA_degr2, no gene assigned.
- Orn_dim + 416 ATP C10H12N5O13P3 + b0347_mRNA_2 + degradosome + 416 H2O + 0.202635 b0347_min_slack + 483.218 b0347_max_slack <-> 416 ADP C10H12N5O10P2 + b0347_mRNA_2_degr + 416 H+ + 416 Phosphate. b0347_mRNA_degr1, no gene assigned.
- b0347_mRNA_2_degr + 1664 H2O -> Orn_dim_inact + 351 AMP C10H12N5O7P + ATP C10H12N5O13P3 + 441 CMP C9H12N3O8P + degradosome_inact + 508 GMP C10H12N5O8P + 1664 H+ + 364 UMP C9H11N2O9P. b0347_mRNA_degr2, no gene assigned.
- Orn_dim + 236 ATP C10H12N5O13P3 + b0348_mRNA_2 + degradosome + 236 H2O + 0.356861 b0348_min_slack + 377.307 b0348_max_slack <-> 236 ADP C10H12N5O10P2 + b0348_mRNA_2_degr + 236 H+ + 236 Phosphate. b0348_mRNA_degr1, no gene assigned.
- b0348_mRNA_2_degr + 944 H2O -> Orn_dim_inact + 177 AMP C10H12N5O7P + 254 CMP C9H12N3O8P + degradosome_inact + 292 GMP C10H12N5O8P + 944 H+ + 222 UMP C9H11N2O9P. b0348_mRNA_degr2, no gene assigned.
- Orn_dim + 220 ATP C10H12N5O13P3 + b0349_mRNA_2 + degradosome + 220 H2O + 0.382322 b0349_min_slack + 536.173 b0349_max_slack <-> 220 ADP C10H12N5O10P2 + b0349_mRNA_2_degr + 220 H+ + 220 Phosphate. b0349_mRNA_degr1, no gene assigned.
- b0349_mRNA_2_degr + 881 H2O -> Orn_dim_inact + 195 AMP C10H12N5O7P + 222 CMP C9H12N3O8P + degradosome_inact + 259 GMP C10H12N5O8P + 881 H+ + 206 UMP C9H11N2O9P. b0349_mRNA_degr2, no gene assigned.
- Orn_dim + 202 ATP C10H12N5O13P3 + b0350_mRNA_2 + degradosome + 202 H2O + 0.416265 b0350_min_slack + 390.546 b0350_max_slack <-> 202 ADP C10H12N5O10P2 + b0350_mRNA_2_degr + 202 H+ + 202 Phosphate. b0350_mRNA_degr1, no gene assigned.
- b0350_mRNA_2_degr + 809 H2O -> Orn_dim_inact + 183 AMP C10H12N5O7P + 199 CMP C9H12N3O8P + degradosome_inact + 248 GMP C10H12N5O8P + 809 H+ + 180 UMP C9H11N2O9P. b0350_mRNA_degr2, no gene assigned.
- Orn_dim + 236 ATP C10H12N5O13P3 + b0351_mRNA_2 + degradosome + 236 H2O + 0.354612 b0351_min_slack + 377.307 b0351_max_slack <-> 236 ADP C10H12N5O10P2 + b0351_mRNA_2_degr + 236 H+ + 236 Phosphate. b0351_mRNA_degr1, no gene assigned.
- b0351_mRNA_2_degr + 946 H2O -> Orn_dim_inact + 223 AMP C10H12N5O7P + 240 CMP C9H12N3O8P + degradosome_inact + 277 GMP C10H12N5O8P + 946 H+ + 207 UMP C9H11N2O9P. b0351_mRNA_degr2, no gene assigned.
- Orn_dim + 252 ATP C10H12N5O13P3 + b0352_mRNA_2 + degradosome + 252 H2O + 0.332602 b0352_min_slack + 469.979 b0352_max_slack <-> 252 ADP C10H12N5O10P2 + b0352_mRNA_2_degr + 252 H+ + 252 Phosphate. b0352_mRNA_degr1, no gene assigned.
- b0352_mRNA_2_degr + 1009 H2O -> Orn_dim_inact + 222 AMP C10H12N5O7P + 252 CMP C9H12N3O8P + degradosome_inact + 320 GMP C10H12N5O8P + 1009 H+ + 216 UMP C9H11N2O9P. b0352_mRNA_degr2, no gene assigned.
- Orn_dim + 303 ATP C10H12N5O13P3 + b0353_mRNA_2 + degradosome + 303 H2O + 0.278311 b0353_min_slack + 469.979 b0353_max_slack <-> 303 ADP C10H12N5O10P2 + b0353_mRNA_2_degr + 303 H+ + 303 Phosphate. b0353_mRNA_degr1, no gene assigned.
- b0353_mRNA_2_degr + 1211 H2O -> Orn_dim_inact + 187 AMP C10H12N5O7P + ATP C10H12N5O13P3 + 289 CMP C9H12N3O8P + degradosome_inact + 407 GMP C10H12N5O8P + 1211 H+ + 328 UMP C9H11N2O9P. b0353_mRNA_degr2, no gene assigned.
- Orn_dim + 208 ATP C10H12N5O13P3 + b0355_mRNA_2 + degradosome + 208 H2O + 0.4043 b0355_min_slack + 344.21 b0355_max_slack <-> 208 ADP C10H12N5O10P2 + b0355_mRNA_2_degr + 208 H+ + 208 Phosphate. b0355_mRNA_degr1, no gene assigned.
- b0355_mRNA_2_degr + 833 H2O -> Orn_dim_inact + 213 AMP C10H12N5O7P + 192 CMP C9H12N3O8P + degradosome_inact + 213 GMP C10H12N5O8P + 833 H+ + 216 UMP C9H11N2O9P. b0355_mRNA_degr2, no gene assigned.
- Orn_dim + 277 ATP C10H12N5O13P3 + b0356_mRNA_2 + degradosome + 277 H2O + 0.303862 b0356_min_slack + 1019.39 b0356_max_slack <-> 277 ADP C10H12N5O10P2 + b0356_mRNA_2_degr + 277 H+ + 277 Phosphate. b0356_mRNA_degr1, no gene assigned.
- b0356_mRNA_2_degr + 1109 H2O -> Orn_dim_inact + 255 AMP C10H12N5O7P + 280 CMP C9H12N3O8P + degradosome_inact + 316 GMP C10H12N5O8P + 1109 H+ + 259 UMP C9H11N2O9P. b0356_mRNA_degr2, no gene assigned.
- Orn_dim + 69 ATP C10H12N5O13P3 + b0357_mRNA_2 + degradosome + 69 H2O + 1.21874 b0357_min_slack + 516.315 b0357_max_slack <-> 69 ADP C10H12N5O10P2 + b0357_mRNA_2_degr + 69 H+ + 69 Phosphate. b0357_mRNA_degr1, no gene assigned.
- b0357_mRNA_2_degr + 275 H2O -> Orn_dim_inact + 67 AMP C10H12N5O7P + ATP C10H12N5O13P3 + 66 CMP C9H12N3O8P + degradosome_inact + 81 GMP C10H12N5O8P + 275 H+ + 61 UMP C9H11N2O9P. b0357_mRNA_degr2, no gene assigned.
- Orn_dim + 240 ATP C10H12N5O13P3 + b0365_mRNA_2 + degradosome + 240 H2O + 0.350198 b0365_min_slack + 423.643 b0365_max_slack <-> 240 ADP C10H12N5O10P2 + b0365_mRNA_2_degr + 240 H+ + 240 Phosphate. b0365_mRNA_degr1, no gene assigned.
- b0365_mRNA_2_degr + 962 H2O -> Orn_dim_inact + 238 AMP C10H12N5O7P + ATP C10H12N5O13P3 + 258 CMP C9H12N3O8P + degradosome_inact + 284 GMP C10H12N5O8P + 962 H+ + 182 UMP C9H11N2O9P. b0365_mRNA_degr2, no gene assigned.
- Orn_dim + 192 ATP C10H12N5O13P3 + b0366_mRNA_2 + degradosome + 192 H2O + 0.439 b0366_min_slack + 370.688 b0366_max_slack <-> 192 ADP C10H12N5O10P2 + b0366_mRNA_2_degr + 192 H+ + 192 Phosphate. b0366_mRNA_degr1, no gene assigned.
- b0366_mRNA_2_degr + 767 H2O -> Orn_dim_inact + 169 AMP C10H12N5O7P + 193 CMP C9H12N3O8P + degradosome_inact + 237 GMP C10H12N5O8P + 767 H+ + 169 UMP C9H11N2O9P. b0366_mRNA_degr2, no gene assigned.
- Orn_dim + 206 ATP C10H12N5O13P3 + b0367_mRNA_2 + degradosome + 206 H2O + 0.407226 b0367_min_slack + 516.315 b0367_max_slack <-> 206 ADP C10H12N5O10P2 + b0367_mRNA_2_degr + 206 H+ + 206 Phosphate. b0367_mRNA_degr1, no gene assigned.
- b0367_mRNA_2_degr + 823 H2O -> Orn_dim_inact + 137 AMP C10H12N5O7P + 206 CMP C9H12N3O8P + degradosome_inact + 267 GMP C10H12N5O8P + 823 H+ + 214 UMP C9H11N2O9P. b0367_mRNA_degr2, no gene assigned.
- Orn_dim + 212 ATP C10H12N5O13P3 + b0368_mRNA_2 + degradosome + 212 H2O + 0.395769 b0368_min_slack + 483.218 b0368_max_slack <-> 212 ADP C10H12N5O10P2 + b0368_mRNA_2_degr + 212 H+ + 212 Phosphate. b0368_mRNA_degr1, no gene assigned.
- b0368_mRNA_2_degr + 847 H2O -> Orn_dim_inact + 196 AMP C10H12N5O7P + 222 CMP C9H12N3O8P + degradosome_inact + 241 GMP C10H12N5O8P + 847 H+ + 189 UMP C9H11N2O9P. b0368_mRNA_degr2, no gene assigned.
- Orn_dim + 243 ATP C10H12N5O13P3 + b0369_mRNA_2 + degradosome + 243 H2O + 0.345892 b0369_min_slack + 344.21 b0369_max_slack <-> 243 ADP C10H12N5O10P2 + b0369_mRNA_2_degr + 243 H+ + 243 Phosphate. b0369_mRNA_degr1, no gene assigned.
- b0369_mRNA_2_degr + 974 H2O -> Orn_dim_inact + 224 AMP C10H12N5O7P + ATP C10H12N5O13P3 + 244 CMP C9H12N3O8P + degradosome_inact + 282 GMP C10H12N5O8P + 974 H+ + 224 UMP C9H11N2O9P. b0369_mRNA_degr2, no gene assigned.
- Orn_dim + 273 ATP C10H12N5O13P3 + b0381_mRNA_2 + degradosome + 273 H2O + 0.308021 b0381_min_slack + 291.255 b0381_max_slack <-> 273 ADP C10H12N5O10P2 + b0381_mRNA_2_degr + 273 H+ + 273 Phosphate. b0381_mRNA_degr1, no gene assigned.
- b0381_mRNA_2_degr + 1094 H2O -> Orn_dim_inact + 278 AMP C10H12N5O7P + ATP C10H12N5O13P3 + 261 CMP C9H12N3O8P + degradosome_inact + 298 GMP C10H12N5O8P + 1094 H+ + 257 UMP C9H11N2O9P. b0381_mRNA_degr2, no gene assigned.
- Orn_dim + 354 ATP C10H12N5O13P3 + b0383_mRNA_2 + degradosome + 354 H2O + 0.238243 b0383_min_slack + 344.21 b0383_max_slack <-> 354 ADP C10H12N5O10P2 + b0383_mRNA_2_degr + 354 H+ + 354 Phosphate. b0383_mRNA_degr1, no gene assigned.
- b0383_mRNA_2_degr + 1415 H2O -> Orn_dim_inact + 375 AMP C10H12N5O7P + 369 CMP C9H12N3O8P + degradosome_inact + 386 GMP C10H12N5O8P + GTP C10H12N5O14P3 + 1415 H+ + 285 UMP C9H11N2O9P. b0383_mRNA_degr2, no gene assigned.
- Orn_dim + 80 ATP C10H12N5O13P3 + b0384_mRNA_2 + degradosome + 80 H2O + 1.04842 b0384_min_slack + 344.21 b0384_max_slack <-> 80 ADP C10H12N5O10P2 + b0384_mRNA_2_degr + 80 H+ + 80 Phosphate. b0384_mRNA_degr1, no gene assigned.
- b0384_mRNA_2_degr + 320 H2O -> Orn_dim_inact + 98 AMP C10H12N5O7P + 76 CMP C9H12N3O8P + degradosome_inact + 77 GMP C10H12N5O8P + 320 H+ + 70 UMP C9H11N2O9P. b0384_mRNA_degr2, no gene assigned.
- Orn_dim + 202 ATP C10H12N5O13P3 + b0386_mRNA_2 + degradosome + 202 H2O + 0.416265 b0386_min_slack + 357.449 b0386_max_slack <-> 202 ADP C10H12N5O10P2 + b0386_mRNA_2_degr + 202 H+ + 202 Phosphate. b0386_mRNA_degr1, no gene assigned.
- b0386_mRNA_2_degr + 809 H2O -> Orn_dim_inact + 196 AMP C10H12N5O7P + ATP C10H12N5O13P3 + 214 CMP C9H12N3O8P + degradosome_inact + 228 GMP C10H12N5O8P + 809 H+ + 171 UMP C9H11N2O9P. b0386_mRNA_degr2, no gene assigned.
- Orn_dim + 131 ATP C10H12N5O13P3 + b0388_mRNA_2 + degradosome + 131 H2O + 0.641807 b0388_min_slack + 377.307 b0388_max_slack <-> 131 ADP C10H12N5O10P2 + b0388_mRNA_2_degr + 131 H+ + 131 Phosphate. b0388_mRNA_degr1, no gene assigned.
- b0388_mRNA_2_degr + 524 H2O -> Orn_dim_inact + 134 AMP C10H12N5O7P + ATP C10H12N5O13P3 + 127 CMP C9H12N3O8P + degradosome_inact + 147 GMP C10H12N5O8P + 524 H+ + 116 UMP C9H11N2O9P. b0388_mRNA_degr2, no gene assigned.
- Orn_dim + 48 ATP C10H12N5O13P3 + b0389_mRNA_2 + degradosome + 48 H2O + 1.74917 b0389_min_slack + 377.307 b0389_max_slack <-> 48 ADP C10H12N5O10P2 + b0389_mRNA_2_degr + 48 H+ + 48 Phosphate. b0389_mRNA_degr1, no gene assigned.
- b0389_mRNA_2_degr + 191 H2O -> Orn_dim_inact + 67 AMP C10H12N5O7P + 47 CMP C9H12N3O8P + degradosome_inact + 46 GMP C10H12N5O8P + 191 H+ + 32 UMP C9H11N2O9P. b0389_mRNA_degr2, no gene assigned.
- Orn_dim + 169 ATP C10H12N5O13P3 + b0390_mRNA_2 + degradosome + 169 H2O + 0.497188 b0390_min_slack + 350.829 b0390_max_slack <-> 169 ADP C10H12N5O10P2 + b0390_mRNA_2_degr + 169 H+ + 169 Phosphate. b0390_mRNA_degr1, no gene assigned.
- b0390_mRNA_2_degr + 677 H2O -> Orn_dim_inact + 176 AMP C10H12N5O7P + 140 CMP C9H12N3O8P + degradosome_inact + 175 GMP C10H12N5O8P + 677 H+ + 187 UMP C9H11N2O9P. b0390_mRNA_degr2, no gene assigned.
- Orn_dim + 227 ATP C10H12N5O13P3 + b0394_mRNA_2 + degradosome + 227 H2O + 0.370979 b0394_min_slack + 436.882 b0394_max_slack <-> 227 ADP C10H12N5O10P2 + b0394_mRNA_2_degr + 227 H+ + 227 Phosphate. b0394_mRNA_degr1, no gene assigned.
- b0394_mRNA_2_degr + 908 H2O -> Orn_dim_inact + 206 AMP C10H12N5O7P + 199 CMP C9H12N3O8P + degradosome_inact + 306 GMP C10H12N5O8P + GTP C10H12N5O14P3 + 908 H+ + 197 UMP C9H11N2O9P. b0394_mRNA_degr2, no gene assigned.
- Orn_dim + 330 ATP C10H12N5O13P3 + b0401_mRNA_2 + degradosome + 330 H2O + 0.255557 b0401_min_slack + 377.307 b0401_max_slack <-> 330 ADP C10H12N5O10P2 + b0401_mRNA_2_degr + 330 H+ + 330 Phosphate. b0401_mRNA_degr1, no gene assigned.
- b0401_mRNA_2_degr + 1319 H2O -> Orn_dim_inact + 207 AMP C10H12N5O7P + ATP C10H12N5O13P3 + 357 CMP C9H12N3O8P + degradosome_inact + 377 GMP C10H12N5O8P + 1319 H+ + 378 UMP C9H11N2O9P. b0401_mRNA_degr2, no gene assigned.
- Orn_dim + 343 ATP C10H12N5O13P3 + b0402_mRNA_2 + degradosome + 343 H2O + 0.24552 b0402_min_slack + 297.874 b0402_max_slack <-> 343 ADP C10H12N5O10P2 + b0402_mRNA_2_degr + 343 H+ + 343 Phosphate. b0402_mRNA_degr1, no gene assigned.
- b0402_mRNA_2_degr + 1373 H2O -> Orn_dim_inact + 265 AMP C10H12N5O7P + 328 CMP C9H12N3O8P + degradosome_inact + 399 GMP C10H12N5O8P + 1373 H+ + 382 UMP C9H11N2O9P. b0402_mRNA_degr2, no gene assigned.
- Orn_dim + 454 ATP C10H12N5O13P3 + b0403_mRNA_2 + degradosome + 454 H2O + 0.185591 b0403_min_slack + 377.307 b0403_max_slack <-> 454 ADP C10H12N5O10P2 + b0403_mRNA_2_degr + 454 H+ + 454 Phosphate. b0403_mRNA_degr1, no gene assigned.
- b0403_mRNA_2_degr + 1817 H2O -> Orn_dim_inact + 408 AMP C10H12N5O7P + ATP C10H12N5O13P3 + 449 CMP C9H12N3O8P + degradosome_inact + 543 GMP C10H12N5O8P + 1817 H+ + 417 UMP C9H11N2O9P. b0403_mRNA_degr2, no gene assigned.
- Orn_dim + 145 ATP C10H12N5O13P3 + b0404_mRNA_2 + degradosome + 145 H2O + 0.579058 b0404_min_slack + 397.165 b0404_max_slack <-> 145 ADP C10H12N5O10P2 + b0404_mRNA_2_degr + 145 H+ + 145 Phosphate. b0404_mRNA_degr1, no gene assigned.
- b0404_mRNA_2_degr + 581 H2O -> Orn_dim_inact + 118 AMP C10H12N5O7P + ATP C10H12N5O13P3 + 156 CMP C9H12N3O8P + degradosome_inact + 153 GMP C10H12N5O8P + 581 H+ + 154 UMP C9H11N2O9P. b0404_mRNA_degr2, no gene assigned.
- Orn_dim + 267 ATP C10H12N5O13P3 + b0405_mRNA_2 + degradosome + 267 H2O + 0.314917 b0405_min_slack + 1052.49 b0405_max_slack <-> 267 ADP C10H12N5O10P2 + b0405_mRNA_2_degr + 267 H+ + 267 Phosphate. b0405_mRNA_degr1, no gene assigned.
- b0405_mRNA_2_degr + 1070 H2O -> Orn_dim_inact + 245 AMP C10H12N5O7P + ATP C10H12N5O13P3 + 285 CMP C9H12N3O8P + degradosome_inact + 295 GMP C10H12N5O8P + 1070 H+ + 245 UMP C9H11N2O9P. b0405_mRNA_degr2, no gene assigned.
- Orn_dim + 282 ATP C10H12N5O13P3 + b0406_mRNA_2 + degradosome + 282 H2O + 0.299017 b0406_min_slack + 278.016 b0406_max_slack <-> 282 ADP C10H12N5O10P2 + b0406_mRNA_2_degr + 282 H+ + 282 Phosphate. b0406_mRNA_degr1, no gene assigned.
- b0406_mRNA_2_degr + 1127 H2O -> Orn_dim_inact + 267 AMP C10H12N5O7P + ATP C10H12N5O13P3 + 274 CMP C9H12N3O8P + degradosome_inact + 305 GMP C10H12N5O8P + 1127 H+ + 281 UMP C9H11N2O9P. b0406_mRNA_degr2, no gene assigned.
- Orn_dim + 83 ATP C10H12N5O13P3 + b0407_mRNA_2 + degradosome + 83 H2O + 1.01075 b0407_min_slack + 364.068 b0407_max_slack <-> 83 ADP C10H12N5O10P2 + b0407_mRNA_2_degr + 83 H+ + 83 Phosphate. b0407_mRNA_degr1, no gene assigned.
- b0407_mRNA_2_degr + 332 H2O -> Orn_dim_inact + 84 AMP C10H12N5O7P + 75 CMP C9H12N3O8P + degradosome_inact + 90 GMP C10H12N5O8P + 332 H+ + 84 UMP C9H11N2O9P. b0407_mRNA_degr2, no gene assigned.
- Orn_dim + 221 ATP C10H12N5O13P3 + b0411_mRNA_2 + degradosome + 221 H2O + 0.381028 b0411_min_slack + 271.396 b0411_max_slack <-> 221 ADP C10H12N5O10P2 + b0411_mRNA_2_degr + 221 H+ + 221 Phosphate. b0411_mRNA_degr1, no gene assigned.
- b0411_mRNA_2_degr + 884 H2O -> Orn_dim_inact + 221 AMP C10H12N5O7P + ATP C10H12N5O13P3 + 225 CMP C9H12N3O8P + degradosome_inact + 222 GMP C10H12N5O8P + 884 H+ + 216 UMP C9H11N2O9P. b0411_mRNA_degr2, no gene assigned.
- Orn_dim + 112 ATP C10H12N5O13P3 + b0413_mRNA_2 + degradosome + 112 H2O + 0.748538 b0413_min_slack + 390.546 b0413_max_slack <-> 112 ADP C10H12N5O10P2 + b0413_mRNA_2_degr + 112 H+ + 112 Phosphate. b0413_mRNA_degr1, no gene assigned.